Methionine and cysteine metabolism in Enterococcus faecalis TX0630
Subsystem of AGORA2 Enterococcus faecalis TX0630, a genome-scale metabolic model of Enterococcus faecalis TX0630, version 2.01. It holds 19 reactions and 30 genes.

- 5 Methyltetrahydropteroyltri L glutamate + S-Adenosyl-L-homocysteine + H+ ⇌ S-Adenosyl-L-methionine + Tetrahydropteroyltri L glutamate in the cytosol. Methyltransferase (EC 2.1.1.-), encoded by WP_002355260.1.
- 3 S-Adenosyl-L-methionine ⇌ 3 5-Methylthioadenosine + 4 H+ + Nicotianamine in the cytosol. S-adenosyl-L-methionine:S-adenosyl-L-methionine 3-amino-3-carboxypropyltransferase, encoded by HMPREF9511_RS14465.
- S-Adenosyl-L-homocysteine + H2O ⇌ Adenosine + L-homocysteine in the cytosol. Adenosylhomocysteinase (EC 3.3.1.1), encoded by WP_002380988.1 or HMPREF9511_RS17470.
- L-homocysteine + L-serine → L-cystathionine + H2O in the cytosol. Cystathionine Beta-Synthase (EC 4.2.1.22), encoded by 749508.3.2022_5.peg or 749508.3.351_8.peg.
- L-cystathionine + H2O → 2-Oxobutanoate + L-cysteine + Ammonium in the cytosol. Cystathionine G-Lyase (EC 4.4.1.1), encoded by HMPREF9511_RS05850.
- H2O + O-Succinyl-L-homoserine ⇌ 2-Oxobutanoate + H+ + Ammonium + Succinate in the cytosol. O-succinylhomoserine lyase (elimination), reversible (EC 4.2.99.9), encoded by WP_002358342.1 or WP_002393683.1.
- L-cysteine + O-Succinyl-L-homoserine ⇌ L-cystathionine + H+ + Succinate in the cytosol. O-succinylhomoserine lyase reversible (EC 4.2.99.9), encoded by WP_002358342.1 or WP_002393683.1.
- L-cystathionine + H2O → L-homocysteine + Ammonium + Pyruvate in the cytosol. cystathionine b-lyase (EC 4.4.1.8), encoded by 749508.3.3106_18.peg or 749508.3.753_18.peg.
- 3-Sulfolactate ⇌ H+ + Pyruvate + Sulfite in the cytosol. 3-sulfolactate bisulfite-lyase, encoded by WP_002358003.1 or HMPREF9511_RS15400.
- O-Acetyl-L-serine + Reduced thioredoxin + thiosulfate(2-) ⇌ Acetate + L-cysteine + H+ + Sulfite + Oxidized thioredoxin in the cytosol. cysteine synthase (Thiosulfate) (EC 2.5.1.47), encoded by HMPREF9511_RS14465.
- L-cysteine + H2O → Hydrogen sulfide + Ammonium + Pyruvate in the cytosol. Cysteine Desulfhydrase (EC 4.4.1.1), encoded by HMPREF9511_RS05850 or (HMPREF9511_RS20085 or HMPREF9511_RS07925).
- O-Acetyl-L-serine + Hydrogen sulfide → Acetate + L-cysteine + H+ in the cytosol. cysteine synthase (EC 2.5.1.47), encoded by 749508.3.2022_5.peg or 749508.3.351_8.peg.
- L-Methionine Sulfoxide + Reduced thioredoxin ⇌ H2O + L-methionine + Oxidized thioredoxin in the cytosol. L-methionine-S-oxide reductase, reversible (EC 1.8.4.13, 1.8.4.14), encoded by HMPREF9511_RS14015.
- ATP + H2O + L-methionine → S-Adenosyl-L-methionine + phosphate + Diphosphate in the cytosol. Methionine Adenosyltransferase (EC 2.5.1.6), encoded by HMPREF9511_RS12595.
- S-Adenosyl-L-homocysteine + H2O ⇌ Adenine + S-Ribosyl-L-homocysteine in the cytosol. S-adenosylhomocysteine nucleosidase reversible (EC 3.2.2.9), encoded by HMPREF9511_RS04805 and HMPREF9511_RS04805.
- S-Ribosyl-L-homocysteine → 4,5-dihydroxy-2,3-pentanedione + L-homocysteine in the cytosol. S-ribosylhomocysteine cleavage enzyme (EC 4.4.1.21), encoded by WP_002357960.1 or HMPREF9511_RS10530.
- 3-Mercaptolactate + NAD+ ⇌ H+ + 3-mercaptopyruvate + NADH in the cytosol. 3-Mercaptolactate:NAD+ Oxidoreductase (EC 1.1.1.27), encoded by WP_002358635.1 or WP_002356251.1 or HMPREF9511_RS09385 or HMPREF9511_RS06425.
- Acetyl-CoA + L-serine → O-Acetyl-L-serine + CoA in the cytosol. Serine acetyltransferase (EC 2.3.1.30), encoded by 749508.3.1110_1.peg or 749508.3.2202_3.peg.
- L-serine → Ammonium + Pyruvate in the cytosol. L-Serine Ammonia-Lyase Ec:4.3.1.17, encoded by (HMPREF9511_RS04690 or HMPREF9511_RS17660) and (HMPREF9511_RS17665 or HMPREF9511_RS04695).